One subsystem of 1261059.4 (emmamglass/Gardnerella_Pangenome), a genome-scale metabolic model of Gardnerella pickettii JCP7659: 8 reactions and 7 genes.
The model file names no subsystems; reactions are grouped by the subsystem or pathway that their identifiers have in BiGG, VMH, KEGG or MetaCyc, so a group may be only a fragment of its pathway.
Gene identifiers with a prefix, such as gvg:HMPREF0421_21225, appear to be sequence matches in KEGG and can belong to other species.

- apo-ACP + CoA ⇌ Adenosine 3-5-bisphosphate + ACP in the cytosol. CoA:apo-[acyl-carrier-protein] pantetheinephosphotransferase (EC 2.7.8.-, 2.7.8.7), encoded by gvg:HMPREF0421_21225.
- 2 Pyruvate + H+ → ALCTT + CO2 in the cytosol. Acetolactate Synthase (EC 2.2.1.6), encoded by gvg:HMPREF0421_20896.
- Pantetheine + ATP ⇌ Phosphopantetheine + ADP + H+ in the cytosol. ATP:pantothenate 4'-phosphotransferase (EC 2.7.1.33, 2.7.1.34), encoded by gvh:HMPREF9231_0649.
- Phosphopantetheine + ATP → PPi + Dephospho-CoA in the cytosol. Pantetheine-Phosphate Adenylyltransferase (EC 2.7.7.3), encoded by gvh:HMPREF9231_0402.
- Dephospho-CoA + ATP → CoA + ADP + H+ in the cytosol. Dephospho-Coa Kinase (EC 2.7.1.24), encoded by gvg:HMPREF0421_20978 or gvh:HMPREF9231_0594.
- PAN + ATP ⇌ 4-phosphopantothenate + ADP + H+ in the cytosol. ATP:pantothenate 4'-phosphotransferase (EC 2.7.1.33), encoded by gvh:HMPREF9231_0649.
- N-Pantothenoylcysteine + ATP ⇌ (R)-4'-Phosphopantothenoyl-L-cysteine + ADP + H+ in the cytosol. ATP:pantothenate 4'-phosphotransferase (EC 2.7.1.33), encoded by gvh:HMPREF9231_0649.
- Pantoate + NADP ⇌ 2-Dehydropantoate + NADPH + H+ in the cytosol. (R)-Pantoate:NADP+ 2-oxidoreductase (EC 1.1.1.169), encoded by gvh:HMPREF9231_0081.

Genes: gvg:HMPREF0421_20978, gvh:HMPREF9231_0594, gvg:HMPREF0421_21225, gvg:HMPREF0421_20896, gvh:HMPREF9231_0402, gvh:HMPREF9231_0649, gvh:HMPREF9231_0081

Subsystem: Pantothenate and CoA biosynthesis